Carotenoid biosynthesis in Nitrosococcus watsonii C-113
Subsystem of KBase model GCF_000143085.1, a genome-scale metabolic model of Nitrosococcus watsonii C-113. It holds 3 reactions and 1 gene.
The model file names no subsystems; reactions are grouped by the subsystem or pathway that their identifiers have in BiGG, VMH, KEGG or MetaCyc, so a group may be only a fragment of its pathway.

1. Geranylgeranyl-diphosphate:geranylgeranyl-diphosphate geranylgeranyltransferase (rxn01489_c0), EC 2.5.1.32, 2.5.1.99
   2 Geranylgeranyl diphosphate → PPi + H+ + Prephytoene diphosphate  (cytosol)
   Genes: NWAT_RS09740

2. prephytoene diphosphate:geranylgeranyl-diphosphate geranylgeranyltransferase (rxn02945_c0), EC 2.5.1.32
   Prephytoene diphosphate → PPi + H+ + 15-cis-Phytoene  (cytosol)
   Genes: NWAT_RS09740

3. prephytoene diphosphate:geranylgeranyl-diphosphate geranylgeranyltransferase (rxn05031_c0), EC 2.5.1.32
   Prephytoene diphosphate → PPi + H+ + Phytoene  (cytosol)
   Genes: NWAT_RS09740